One subsystem of SRR9220528.asm1 (Gibbons-Lab/2021_microbiome_course_data), a genome-scale metabolic model of an organism or community that the file does not name: 13 reactions and 11 genes.
The model file names no subsystems; reactions are grouped by the subsystem or pathway that their identifiers have in BiGG, VMH, KEGG or MetaCyc, so a group may be only a fragment of its pathway.

1. Aldehyde dehydrogenase  propanal  NAD
   H2O + NAD+ + Propanal → 2 H+ + NADH + Propionate (n-C3:0)  (cytosol)
   Genes: k141_17_96

2. Aldehyde dehydrogenase  aminoacetaldehyde  NAD
   Aminoacetaldehyde C2H5NO + H2O + NAD+ → Glycine + 2 H+ + NADH  (cytosol)
   Genes: k141_17_96

3. Arabinose reductase, EC 1.1.1.2, 1.1.1.21
   L-Arabinose + H+ + NADPH ⇌ L Arabinitol + NADP+  (cytosol)
   Genes: k141_0_47

4. Beta glucosidase  cellobiose, EC 3.2.1.21, 3.2.1.74
   Cellobiose + H2O → 2 D-Glucose  (extracellular space)
   Genes: k141_14_186 or k141_34_10

5. Beta glucosidase  methyl alpha D glucoside, EC 3.2.1.21
   H2O + Alpha Methyl D glucoside → D-Glucose + Methanol  (extracellular space)
   Genes: k141_14_186

6. Beta glucosidase, EC 3.2.1.21
   H2O + Beta Methylglucoside → D-Glucose + Methanol  (extracellular space)
   Genes: k141_14_186

7. FORAMD, EC 3.5.1.49
   Formamide + H2O → Formate + Ammonium  (cytosol)
   Genes: k141_11_31

8. Glyoxalate carboligase, EC 4.1.1.47
   2 Glyoxylate + H+ → 2 Hydroxy 3 oxopropanoate + CO2  (cytosol)
   Genes: k141_54_161

9. 2 hydroxy 3 oxopropionate reductase  NAD, EC 1.1.1.60
   (R)-Glycerate + NAD+ ⇌ 2 Hydroxy 3 oxopropanoate + H+ + NADH  (cytosol)
   Genes: k141_8_48

10. Gluconokinase, EC 2.7.1.12
   ATP + D Gluconate ⇌ 6-Phospho-D-gluconate + ADP + H+  (cytosol)
   Genes: k141_13_27

11. Maltodextrin glucosidase  dextrin
   Dextrin + 2 H2O → 2 D-Glucose  (cytosol)
   Genes: k141_17_68

12. B phosphoglucomutase, EC 5.4.2.6
   Beta D glucose 6 phosphate ⇌ Beta D Glucose 1 phosphate  (cytosol)
   Genes: k141_0_211

13. Salicin 6 phosphate glucohydrolase, EC 3.2.1.86
   H2O + Salicin 6-phosphate → 2 Hydroxymethyl phenol + D-Glucose 6-phosphate  (cytosol)
   Genes: k141_14_186 or k141_14_187 or (k141_14_186 and k141_14_187)

Genes: k141_17_96, k141_0_47, k141_14_186, k141_34_10, k141_11_31, k141_54_161, k141_13_27, k141_8_48, k141_17_68, k141_0_211, k141_14_187

Subsystem: Carbohydrates and related molecules